One subsystem of Gut microbiome atlas model msp_0154, a genome-scale metabolic model of Fusicatenibacter saccharivorans (metagenomic species pangenome msp_0154): 18 reactions.
The model file names no subsystems; reactions are grouped by the subsystem or pathway that their identifiers have in BiGG, VMH, KEGG or MetaCyc, so a group may be only a fragment of its pathway.

1. UTP:alpha-D-glucose-1-phosphate uridylyltransferase, EC 2.7.7.9
   UTP + Glucose-1-phosphate <-> PPi + UDP-glucose  (cytosol)

2. UDPglucose:NAD+ oxidoreductase, EC 1.1.1.22
   H2O + 2 NAD + UDP-glucose -> 2 NADH + 3 H+ + UDPglucuronate  (cytosol)

3. D-xylose:NAD+ 1-oxidoreductase, EC 1.1.1.175, 1.1.1.121
   NAD + Xylose <-> NADH + H+ + D-Xylonolactone  (cytosol)

4. D-xylose:NADP+ 1-oxidoreductase, EC 1.1.1.179
   NADP + Xylose <-> NADPH + H+ + D-Xylonolactone  (cytosol)

5. D-Xylose ketol-isomerase, EC 5.3.1.5
   Xylose <-> D-Lyxulose  (cytosol)

6. ATP:D-xylulose 5-phosphotransferase, EC 2.7.1.17
   ATP + D-Lyxulose -> ADP + D-Xylulose5-phosphate  (cytosol)

7. L-ribulose-5-phosphate 4-epimerase, EC 5.1.3.4
   L-ribulose-5-phosphate <-> D-Xylulose5-phosphate  (cytosol)

8. ATP:D-ribulose 5-phosphotransferase, EC 2.7.1.16, 2.7.1.47
   ATP + D-Ribulose -> ADP + D-Ribulose5-phosphate  (cytosol)

9. L-Arabinose ketol-isomerase, EC 5.3.1.4
   L-Arabinose <-> L-Ribulose  (cytosol)

10. ATP:L-ribulose 5-phosphotransferase, EC 2.7.1.16
   ATP + L-Ribulose -> ADP + L-ribulose-5-phosphate  (cytosol)

11. Ribitol:NAD+ 2-oxidoreductase, EC 1.1.1.56
   NADH + H+ + D-Ribulose -> NAD + Ribitol  (cytosol)

12. ATP:L-rhamnulose 1-phosphotransferase, EC 2.7.1.5
   ATP + L-Lyxulose <-> ADP + L-Xylulose 1-phosphate  (cytosol)

13. L-Xylulose 1-phosphate lactaldehyde-lyase, EC 4.1.2.19
   L-Xylulose 1-phosphate -> Glycerone-phosphate + Glycolaldehyde  (cytosol)

14. D-Mannonate:NAD+ 5-oxidoreductase, EC 1.1.1.57
   NAD + D-Mannonate <-> NADH + H+ + D-Fructuronate  (cytosol)

15. D-Glucuronate ketol-isomerase, EC 5.3.1.12
   Glucuronate <-> D-Fructuronate  (cytosol)

16. CTP:D-ribitol-5-phosphate cytidylyltransferase, EC 2.7.7.40
   CTP + Ribitol 5-phosphate <-> PPi + CDP-ribitol  (cytosol)

17. D-mannonate hydro-lyase, EC 4.2.1.8
   D-Mannonate -> H2O + 2-keto-3-deoxygluconate  (cytosol)

18. beta-D-Glucuronoside glucuronosohydrolase, EC 3.2.1.31
   H2O + Glucuronide -> Alcohol + Glucuronate  (cytosol)

Subsystem: Pentose and glucuronate interconversions